One subsystem of Path2Models BMID000000142623, a genome-scale metabolic model of Staphylococcus aureus subsp. aureus T0131: 1 reaction and 1 gene.
The model assigns no subsystems; reactions are grouped by the KEGG pathway of their KEGG reaction, so a group may be only a fragment of its pathway. Arrows are two-way because the pipeline did not curate directions.

1. (1S,2R)-1-C-(indol-3-yl)glycerol 3-phosphate D-glyceraldehyde-3-phosphate-lyase, EC 4.1.2.8, 4.2.1.20
   indole + D-glyceraldehyde 3-phosphate ⇌ (1S,2R)-1-C-(indol-3-yl)glycerol 3-phosphate(2-)  (intracellular)
   Genes: SAT0131_01445

Subsystem: Benzoxazinoid biosynthesis